Model Exported from COBRA Toolbox (emilpaulitz/PCM): Arginine and proline metabolism
Organism: Arabidopsis thaliana
21 reactions and 32 genes.

reaction | equation | compartment | EC | gene rule | PMID
R01248: L-proline:NAD+ 5-oxidoreductase | NAD+ + L-Proline <-> NADH + 2 H+, proton + (S)-1-pyrroline-5-carboxylate | chloroplast | 1.5.1.2 | - | -
R01086: 2-(Nomega-L-arginino)succinate arginine-lyase (fumarate-forming) | N-(L-Arginino)succinate <-> L-Arginine + 2 H+, proton + Fumarate | chloroplast | 4.3.2.1 | - | -
R00551: L-arginine amidinohydrolase | H2O, water + L-Arginine <-> L-Ornithine + Urea | chloroplast | 3.5.3.1 | ARGAH2 | -
R01398: Carbamoyl-phosphate:L-ornithine carbamoyltransferase | L-Ornithine + Carbamoyl phosphate <-> Orthophosphate + L-Citrulline | chloroplast | 2.1.3.3 | - | -
R01954: L-Citrulline:L-aspartate ligase (AMP-forming) | Adenosine 5-triphosphate + Aspartate + L-Citrulline -> Diphosphate, Pyrophosphate + Adenosine 5-monophosphate + N-(L-Arginino)succinate | chloroplast | 6.3.4.5 | LOC116250747 or lcl_NC_045140.1_prot_XP_031480524.1_170 | -
R00667: L-ornithine:2-oxo-acid aminotransferase | alpha-Ketoglutarate, 2-Oxoglutarate + L-Ornithine + H+, proton <-> Glutamate + L-glutamic | chloroplast | 2.6.1.13 | GRMZM2G119583_T02.CDS or GRMZM2G119583_T01.CDS or GRMZM2G005973_T01.CDS | -
R00258: L-alanine:2-oxoglutarate aminotransferase | alpha-Ketoglutarate, 2-Oxoglutarate + L-Alanine <-> Pyruvate + Glutamate | chloroplast | 2.6.1.2 | lcl_NC_045148.1_prot_XP_031500023.1_1011 or lcl_NC_045148.1_prot_XP_031500024.1_1012 or lcl_NC_045148.1_prot_XP_031500467.1_1287 or lcl_NC_045148.1_prot_XP_049936449.1_1013 or lcl_NC_045148.1_prot_XP_049936450.1_1014 | -
R00355: L-Aspartate:2-oxoglutarate aminotransferase | alpha-Ketoglutarate, 2-Oxoglutarate + Aspartate <-> Glutamate + Oxaloacetate | chloroplast | 2.6.1.1 | LOC116251293 or lcl_NC_045140.1_prot_XP_031481322.1_2068 or lcl_NC_045140.1_prot_XP_031481323.1_2069 | -
R02283: N2-Acetyl-L-ornithine:2-oxoglutarate aminotransferase | alpha-Ketoglutarate, 2-Oxoglutarate + H+, proton + N-Acetylornithine <-> Glutamate + N-Acetyl-L-glutamate 5-semialdehyde | chloroplast | 2.6.1.11 | LOC116267454 | -
R00248: L-glutamate:NADP+ oxidoreductase (deaminating) | H2O, water + NADP+ + Glutamate <-> NADPH + Ammonia + alpha-Ketoglutarate, 2-Oxoglutarate + H+, proton | chloroplast | 1.4.1.13, 1.4.1.3, 1.4.1.4 | P28998 | -
R00243: L-glutamate:NAD+ oxidoreductase (deaminating) | H2O, water + NAD+ + Glutamate <-> NADH + Ammonia + alpha-Ketoglutarate, 2-Oxoglutarate + H+, proton | chloroplast | 1.4.1.14, 1.4.1.2, 1.4.1.3 | GLT1 | -
R02649: ATP:N-acetyl-L-glutamate 5-phosphotransferase | Adenosine 5-triphosphate + H+, proton + N-Acetyl-L-glutamate <-> Adenosine 5-diphosphate + N-Acetyl-L-glutamate 5-phosphate | chloroplast | 2.7.2.8 | LOC116253433 | -
R03443: N-acetyl-L-glutamate-5-semialdehyde:NADP+ 5-oxidoreductase (phosphrylating) | NADP+ + Orthophosphate + H+, proton + N-Acetyl-L-glutamate 5-semialdehyde <-> NADPH + N-Acetyl-L-glutamate 5-phosphate | chloroplast | 1.2.1.38 | LOC116253705 | -
R03314: (spontaneous) | L-glutamic <-> H2O, water + H+, proton + (S)-1-pyrroline-5-carboxylate | chloroplast | - | - | -
R00256: L-glutamine amidohydrolase | H2O, water + Glutamine -> Ammonia + Glutamate | chloroplast | 1.4.7.1, 2.6.1.85, 6.3.4.2, 6.3.5.5 | lcl_NC_045138.2_prot_XP_031473847.1_4764 or lcl_NC_045138.2_prot_XP_031473848.1_4765 or lcl_NC_045150.1_prot_XP_031504269.1_624 | -
R00259: acetyl-CoA:L-glutamate N-acetyltransferase | [FA0705] CoA 2:0 [Acetyl coenzyme A] + Glutamate + H+, proton <-> CoA + N-Acetyl-L-glutamate | chloroplast | 2.3.1.1 | AT2G37500 or NAGS2 or NAGS1 | -
CBPS_h: CBP synthase | H2O, water + 2 Adenosine 5-triphosphate + Glutamine + Bicarbonate -> 2 Adenosine 5-diphosphate + Orthophosphate + Glutamate + 2 H+, proton + Carbamoyl phosphate | chloroplast | 6.3.5.5 | lcl_NC_045142.1_prot_XP_031485292.1_871 and CARA | -
R00149: carbon-dioxide:ammonia ligase (ADP-forming,carbamate-phosphorylating) | H2O, water + 2 Adenosine 5-triphosphate + CO2, carbon dioxide + Ammonia -> 2 Adenosine 5-diphosphate + Orthophosphate + 3 H+, proton + Carbamoyl phosphate | chloroplast | 6.3.4.16 | CARB | -
R01157: agmatine amidinohydrolase | H2O, water + Agmatine -> Urea + Putrescine | chloroplast | 3.5.3.11 | ARGAH2 | -
R00669: N2-acetyl-L-ornithine amidohydrolase | H2O, water + N-Acetylornithine -> Acetate + L-Ornithine + H+, proton | chloroplast | 3.5.1.14, 3.5.1.16 | Potri.001G143200 or Potri.003G091100 | -
R00566: L-arginine carboxy-lyase (agmatine-forming) | L-Arginine -> CO2, carbon dioxide + Agmatine | chloroplast | 4.1.1.19 | ADC2 or ADC1 | -